One subsystem of Path2Models BMID000000142106, a genome-scale metabolic model of Lawsonia intracellularis N343: 9 reactions and 3 genes.
The model assigns no subsystems; reactions are grouped by the KEGG pathway of their KEGG reaction, so a group may be only a fragment of its pathway. Arrows are two-way because the pipeline did not curate directions.

reaction | equation | compartment | EC | gene rule | PMID
L-Valine:pyruvate aminotransferase | 3-methyl-2-oxobutanoate + L-alanine zwitterion ⇌ L-valine zwitterion + pyruvate | intracellular | 2.6.1.66 | LAW_RS04985 [LAW_00945] or LAW_RS05195 [LAW_00983] | -
pyruvate:2-oxobutanoate acetaldehydetransferase (decarboxylating) | H(+) + 2-oxobutanoate + pyruvate ⇌ (S)-2-hydroxy-2-ethyl-3-oxobutanoate + CO(2) | intracellular | 2.2.1.6, 4.1.3.18 | LAW_RS00585 [LAW_00105] | -
pyruvate:pyruvate acetaldehydetransferase (decarboxylating) | H(+) + 2 pyruvate ⇌ CO(2) + 2-acetyllactate | intracellular | 2.2.1.6, 4.1.3.18 | LAW_RS00585 [LAW_00105] | -
L-Valine:2-oxoglutarate aminotransferase | 3-methyl-2-oxobutanoate + L-glutamate ⇌ L-valine zwitterion + 2-oxoglutarate | intracellular | 2.6.1.42, 2.6.1.6 | LAW_RS04985 [LAW_00945] or LAW_RS05195 [LAW_00983] | -
L-Isoleucine:2-oxoglutarate aminotransferase | 2-oxoglutarate + L-isoleucine zwitterion ⇌ (S)-3-methyl-2-oxovalerate + L-glutamate | intracellular | 2.6.1.42, 2.6.1.67 | LAW_RS04985 [LAW_00945] or LAW_RS05195 [LAW_00983] | -
L-Isoleucine:NAD+ oxidoreductase(deaminating) | H2O + L-isoleucine zwitterion + NAD(+) ⇌ H(+) + NADH(2-) + NH4(+) + (S)-3-methyl-2-oxovalerate | intracellular | 1.4.1.9 | LAW_RS04985 [LAW_00945] or LAW_RS05195 [LAW_00983] | -
L-leucine:NAD+ oxidoreductase (deaminating) | H(+) + NADH(2-) + NH4(+) + 4-methyl-2-oxopentanoate ⇌ L-leucine zwitterion + H2O + NAD(+) | intracellular | 1.4.1.9 | LAW_RS04985 [LAW_00945] or LAW_RS05195 [LAW_00983] | -
L-Leucine:2-oxoglutarate aminotransferase | 4-methyl-2-oxopentanoate + L-glutamate ⇌ L-leucine zwitterion + 2-oxoglutarate | intracellular | 2.6.1.42, 2.6.1.6, 2.6.1.67 | LAW_RS04985 [LAW_00945] or LAW_RS05195 [LAW_00983] | -
L-Valine:NAD+ oxidoreductase(deaminating) | H(+) + NADH(2-) + NH4(+) + 3-methyl-2-oxobutanoate ⇌ L-valine zwitterion + H2O + NAD(+) | intracellular | 1.4.1.23, 1.4.1.9 | LAW_RS04985 [LAW_00945] or LAW_RS05195 [LAW_00983] | -

Subsystem: Valine, leucine and isoleucine biosynthesis